Glycine and Serine Metabolism in an organism or community that the file does not name
Subsystem of SRR9220662.asm1 (Gibbons-Lab/2021_microbiome_course_data), a genome-scale metabolic model of an organism or community that the file does not name. It holds 17 reactions and 28 genes.
The model file names no subsystems; reactions are grouped by the subsystem or pathway that their identifiers have in BiGG, VMH, KEGG or MetaCyc, so a group may be only a fragment of its pathway.

reaction | equation | compartment | EC | gene rule | PMID
4HTHRA: 4-hydroxy-L-threonine aldolase | 4-Hydroxy-L-threonine <-> Glycolaldehyde + Glycine | cytosol | - | k141_189_75 | -
GHMT2r: Glycine hydroxymethyltransferase, reversible | L-Serine + 5,6,7,8-Tetrahydrofolate <-> Glycine + H2O + 5,10-Methylenetetrahydrofolate | cytosol | 2.1.2.1 | k141_187_24 or k141_192_27 | -
GLYAT: Glycine C-acetyltransferase | Acetyl-CoA + Glycine <-> L-2-Amino-3-oxobutanoate + CoA | cytosol | 2.3.1.29, 2.3.1.37 | k141_94_37 | -
AHGDx: (S)-alpha-hydroxyglutarate dehydrogenase | (S)-2-Hydroxyglutarate + NAD+ <-> 2-Oxoglutarate + H+ + NADH | cytosol | 1.1.1.272, 1.1.1.399 | k141_118_74 | -
DSERDHr: D-serine dehydrogenase | NADP+ + D-Serine <-> 2-Aminomalonate semialdehyde + H+ + NADPH | cytosol | - | k141_106_8 | -
LSERDHr: L-serine dehydrogenase | NADP+ + L-Serine <-> 2-Aminomalonate semialdehyde + H+ + NADPH | cytosol | 1.1.1.276 | k141_106_8 | -
GLYCK2: Glycerate kinase | ATP + (R)-Glycerate -> D-Glycerate 2-phosphate + ADP + H+ | cytosol | 2.7.1.165, 2.7.1.31 | k141_102_3 or k141_118_223 or k141_178_109 | -
HSDxi: Homoserine dehydrogenase  NADH   irreversible | L-Aspartate 4-semialdehyde + H+ + NADH -> L-Homoserine + NAD+ | cytosol | 1.1.1.3 | k141_125_109 | -
PGCD: Phosphoglycerate dehydrogenase | 3-Phospho-D-glycerate + NAD+ -> 3-Phosphohydroxypyruvate + H+ + NADH | cytosol | 1.1.1.95 | k141_118_74 or k141_28_8 | -
PSERT: Phosphoserine transaminase | 3-Phosphohydroxypyruvate + L-Glutamate -> 2-Oxoglutarate + O-Phospho-L-serine | cytosol | 2.6.1.52 | k141_189_109 | -
PSP_L: Phosphoserine phosphatase (L-serine) | H2O + O-Phospho-L-serine -> Phosphate + L-Serine | cytosol | 3.1.3.3 | k141_59_158 or k141_73_215 | -
SERD_L: L-serine deaminase | L-Serine -> Ammonium + Pyruvate | cytosol | 4.3.1.15, 4.3.1.17, 4.3.1.19 | k141_118_201 or k141_131_72 or k141_178_104 or k141_178_99 or k141_197_202 or k141_4_43 or (k141_118_201 and k141_197_202) | -
PSP_Lpp: Phospho-L-serine phosphatase (periplasmic) | H2O + O-Phospho-L-serine -> Phosphate + L-Serine | periplasm | 3.1.3.3 | k141_185_144 or k141_64_96 | -
SARCOX: Sarcosine oxidase | H2O + O2 + Sarcosine -> Formaldehyde + Glycine + Hydrogen peroxide | cytosol | 1.5.3.1 | k141_187_27 or k141_95_26 | -
SERD_D: D-serine deaminase | D-Serine -> Ammonium + Pyruvate | cytosol | 4.3.1.18 | k141_171_67 or k141_197_202 | -
SHGO: S-2-hydroxyglutarate oxidase | (S)-2-Hydroxyglutarate + O2 -> 2-Oxoglutarate + Hydrogen peroxide | cytosol | - | k141_118_339 | -
THRD: L-threonine dehydrogenase | NAD+ + L-Threonine -> L-2-Amino-3-oxobutanoate + H+ + NADH | cytosol | 1.1.1.103 | k141_28_45 or k141_94_38 | -